One subsystem of 32021.6 (emmamglass/Bacterial_Pathogens_GENRE_Database), a genome-scale metabolic model of Campylobacter jejuni subsp. doylei: 21 reactions and 25 genes.
The model file names no subsystems; reactions are grouped by the subsystem or pathway that their identifiers have in BiGG, VMH, KEGG or MetaCyc, so a group may be only a fragment of its pathway.
The model names genes by KEGG entries, such as cjd:JJD26997_1685. These are probably homologs, not this organism's own genes.

1. Udp-2,3-Diacylglucosamine Pyrophosphatase, EC 3.6.1.54
   H2O + UDP-2,3-bis(3-hydroxytetradecanoyl)glucosamine → 2 H+ + UMP + Lipid X  (cytosol)
   Genes: cjd:JJD26997_1685

2. Udp-2,3-Bis(3-Hydroxytetradecanoyl)Glucosamine:2,3-Bis-(3-Hydroxytetradecanoyl)-Alpha-D-Glucosaminyl-1-Phosphate 2,3-Bis(3-Hydroxytetradecanoyl)-Glucosaminyltransferase, EC 2.4.1.182
   UDP-2,3-bis(3-hydroxytetradecanoyl)glucosamine + Lipid X ⇌ Lipid A disaccharide + UDP  (cytosol)
   Genes: cjj:CJJ81176_0314 or bacc:BRDCF_p905 or cjd:JJD26997_1683

3. Lipid-A 4'-Kinase, EC 2.7.1.130
   ATP + Lipid A disaccharide ⇌ Lipid IV(A) + ADP + H+  (cytosol)
   Genes: cjd:JJD26997_1199

4. Cmp-3-Deoxy-D-Manno-Oct-2-Ulosonate:Lipid Iva 3-Deoxy-D-Manno-Oct-2-Ulosonate Transferase, EC 2.4.99.12
   CMP-KDO + Lipid IV(A) ⇌ KDO-lipid IV(A) + CMP + H+  (cytosol)
   Genes: hhl:Halha_2401 or aace:A0U92_05830 or hor:Hore_18890 or cjd:JJD26997_1299

5. Cmp-3-Deoxy-D-Manno-Oct-2-Ulosonate:(Kdo)-Lipid Iva 3-Deoxy-D-Manno-Oct-2-Ulosonate Transferase, EC 2.4.99.13
   KDO-lipid IV(A) + CMP-KDO ⇌ kdo2-lipid iva + CMP + H+  (cytosol)
   Genes: hhl:Halha_2401 or aace:A0U92_05830 or hor:Hore_18890 or cjd:JJD26997_1299

6. LAUROYLACYLTRAN-RXN, EC 2.3.1.-, 2.3.1.241
   kdo2-lipid iva + Dodecanoyl-ACP ⇌ Lauroyl-KDO2-lipid IV(A) + ACP  (cytosol)
   Genes: cjd:JJD26997_0587

7. (R)-3-Hydroxytetradecanoly-[Acyl-Carrier-Protein]:Udp-N-Acetyl-Glucosamine 3-O-(3-Hydroxytetradecanoyl)Transferase, EC 2.3.1.129
   UDP-N-acetylglucosamine + H+ + HMA ⇌ UDP-3-O-(beta-hydroxymyristoyl)-N-acetylglucosamine + ACP  (cytosol)
   Genes: cjd:JJD26997_1696

8. LpxC deacetylase, EC 3.5.1.108
   UDP-3-O-(beta-hydroxymyristoyl)-N-acetylglucosamine + H2O ⇌ UDP-3-O-(beta-hydroxymyristoyl)-D-glucosamine + Acetate  (cytosol)
   Genes: cjd:JJD26997_0145 or bhd:BHYOB78_09730

9. (3R)-3-Hydroxymyristoyl-[Acyl-Carrier Protein]:Udp-3-O-[(3R)-3-Hydroxymyristoyl]-Alpha-D-Glucosamine N-Acetyltransferase, EC 2.3.1.191
   UDP-2,3-bis(3-hydroxytetradecanoyl)glucosamine + ACP ⇌ UDP-3-O-(beta-hydroxymyristoyl)-D-glucosamine + HMA  (cytosol)
   Genes: cjd:JJD26997_1093

10. sedoheptulose 7-phosphate isomerase, EC 5.3.1.28
   Sedoheptulose7-phosphate ⇌ D-Glycero-D-manno-heptose7-phosphate  (cytosol)
   Genes: cjd:JJD26997_1756 or cjd:JJD26997_0579

11. D-glycero-D-manno-heptose 7-phosphate kinase, EC 2.7.1.167
   ATP + D-Glycero-D-manno-heptose7-phosphate ⇌ ADP + H+ + D-Glycero-D-manno-heptose1-7-bisphosphate  (cytosol)
   Genes: cjd:JJD26997_0578

12. D-Glycero-Beta-D-Manno-Heptose 1,7-Bisphosphate 7-Phosphohydrolase, EC 3.1.3.82
   D-Glycero-D-manno-heptose1-7-bisphosphate + H2O ⇌ D-Glycero-D-manno-heptose1-phosphate + Phosphate  (cytosol)
   Genes: cjz:M635_02805 or cjd:JJD26997_0576

13. D-glycero-D-manno-hepose 1-phosphate adenyltransferase, EC 2.7.7.70
   ATP + D-Glycero-D-manno-heptose1-phosphate → PPi + ADP-D-glycero-D-manno-heptose  (cytosol)
   Genes: cjd:JJD26997_0578

14. ADP-D-glycero-D-manno-heptose 6-epimerase, EC 5.1.3.20
   ADP-D-glycero-D-manno-heptose ⇌ ADP-L-glycero-D-manno-heptose  (cytosol)
   Genes: cjd:JJD26997_0577

15. D-glycero-alpha-D-manno-heptose 7-phosphate aldose-ketose-isomerase, EC 5.3.1.28
   Sedoheptulose7-phosphate ⇌ (5R)-5-[(1R)-1-hydroxy-2-(phosphonatooxy)ethyl]-alpha-D-lyxopyranose  (cytosol)
   Genes: cjd:JJD26997_1756 or cjd:JJD26997_0579

16. ATP:D-glycero-alpha-D-manno-heptose 7-phosphate 1-phosphotransferase, EC 2.7.1.168
   (5R)-5-[(1R)-1-hydroxy-2-(phosphonatooxy)ethyl]-alpha-D-lyxopyranose + ATP ⇌ (5R)-5-[(1R)-1-hydroxy-2-(phosphonatooxy)ethyl]-1-O-phosphonato-alpha-D-lyxopyranose + ADP + H+  (cytosol)
   Genes: cjd:JJD26997_1759

17. D-Glycero-Alpha-D-Manno-Heptose 1,7-Bisphosphate 7-Phosphohydrolase, EC 3.1.3.83
   (5R)-5-[(1R)-1-hydroxy-2-(phosphonatooxy)ethyl]-1-O-phosphonato-alpha-D-lyxopyranose + H2O ⇌ 1-O-phosphonato-D-glycero-alpha-D-manno-heptopyranose + Phosphate  (cytosol)
   Genes: cjz:M635_02805 or cjd:JJD26997_0576

18. Gtp:D-Glycero-Alpha-D-Manno-Heptose 1-Phosphate Guanylyltransferase, EC 2.7.7.71
   GTP + 1-O-phosphonato-D-glycero-alpha-D-manno-heptopyranose ⇌ GDP-D-alpha-D-heptose + PPi  (cytosol)
   Genes: cjd:JJD26997_1755

19. 2-Dehydro-3-deoxy-D-octonate-8-phosphate, EC 2.5.1.55, 4.1.2.16
   H2O + Phosphoenolpyruvate + D-Arabinose5-phosphate → Phosphate + 3-Deoxy-D-manno-octulosonate8-phosphate  (cytosol)
   Genes: cjd:JJD26997_1574

20. 3-Deoxy-Manno-Octulosonate-8-Phosphatase, EC 3.1.3.45
   3-Deoxy-D-manno-octulosonate8-phosphate + H2O → KDO + Phosphate  (cytosol)
   Genes: cjd:JJD26997_1352

21. CTP:3-deoxy-D-manno-octulosonate cytidylyltransferase, EC 2.7.7.38
   CTP + KDO → CMP-KDO + PPi + H+  (cytosol)
   Genes: cjd:JJD26997_1197

Genes: cjd:JJD26997_1352, cjz:M635_02805, cjd:JJD26997_0576, cjd:JJD26997_0577, cjj:CJJ81176_0314, bacc:BRDCF_p905, cjd:JJD26997_1683, cjd:JJD26997_1759, cjd:JJD26997_0145, bhd:BHYOB78_09730, cjd:JJD26997_1199, cjd:JJD26997_0587, cjd:JJD26997_1197, cjd:JJD26997_1696, cjd:JJD26997_1755, hhl:Halha_2401, aace:A0U92_05830, hor:Hore_18890, cjd:JJD26997_1299, cjd:JJD26997_1093, cjd:JJD26997_1685, cjd:JJD26997_1756, cjd:JJD26997_0579, cjd:JJD26997_0578, cjd:JJD26997_1574

Subsystem: Lipopolysaccharide biosynthesis